A KEGG organism pathway
Organism: Siccibacter colletis (Prokaryotes > Bacteria > Enterobacteria > Siccibacter)
The steps and any description are KEGG's general ones. This genome's genes are matched to them by orthology.

Reaction sequence 1:
1. Pyruvate => (S)-2-Acetolactate. (S)-2-Acetolactate + CO2 <=> 2 Pyruvate (R00226, EC 2.2.1.6). Catalysed by acetolactate synthase I/II/III large subunit: ilvI (KFZ77_03445), KFZ77_19140; acetolactate synthase I/III small subunit: ilvN (KFZ77_03450); acetolactate synthase II small subunit: ilvM (KFZ77_19135).
2. (S)-2-Acetolactate <=> 3-Hydroxy-3-methyl-2-oxobutanoic acid (R05071, EC 1.1.1.86). Catalysed by ketol-acid reductoisomerase: ilvC (KFZ77_19110).
3. 3-Hydroxy-3-methyl-2-oxobutanoic acid => (R)-2,3-Dihydroxy-3-methylbutanoate. (R)-2,3-Dihydroxy-3-methylbutanoate + NADP+ <=> 3-Hydroxy-3-methyl-2-oxobutanoic acid + NADPH + H+ (R04440, EC 1.1.1.86). Catalysed by ketol-acid reductoisomerase: ilvC.
- Alternative to steps 2-3: (S)-2-Acetolactate => (R)-2,3-Dihydroxy-3-methylbutanoate. (R)-2,3-Dihydroxy-3-methylbutanoate + NADP+ <=> (S)-2-Acetolactate + NADPH + H+ (R04439, EC 1.1.1.86). Catalysed by ketol-acid reductoisomerase: ilvC.
4. (R)-2,3-Dihydroxy-3-methylbutanoate => 3-Methyl-2-oxobutanoic acid. (R)-2,3-Dihydroxy-3-methylbutanoate <=> 3-Methyl-2-oxobutanoic acid + H2O (R04441, EC 4.2.1.9). Catalysed by dihydroxy-acid dehydratase: ilvD (KFZ77_19125).
5. 3-Methyl-2-oxobutanoic acid <=> L-Valine. L-Valine + 2-Oxoglutarate <=> 3-Methyl-2-oxobutanoic acid + L-Glutamate (R01214, EC 2.6.1.42). Catalysed by branched-chain amino acid aminotransferase: KFZ77_19130.
6. New starting compound: 2-Oxobutanoate => (S)-2-Aceto-2-hydroxybutanoate. Pyruvate + 2-Oxobutanoate <=> (S)-2-Aceto-2-hydroxybutanoate + CO2 (R08648, EC 2.2.1.6). Catalysed by acetolactate synthase I/II/III large subunit: ilvI, KFZ77_19140; acetolactate synthase I/III small subunit: ilvN; acetolactate synthase II small subunit: ilvM.
7. (S)-2-Aceto-2-hydroxybutanoate <=> (R)-3-Hydroxy-3-methyl-2-oxopentanoate (R05069, EC 1.1.1.86). Catalysed by ketol-acid reductoisomerase: ilvC.
8. (R)-3-Hydroxy-3-methyl-2-oxopentanoate => (R)-2,3-Dihydroxy-3-methylpentanoate. (R)-2,3-Dihydroxy-3-methylpentanoate + NADP+ <=> (R)-3-Hydroxy-3-methyl-2-oxopentanoate + NADPH + H+ (R05068, EC 1.1.1.86). Catalysed by ketol-acid reductoisomerase: ilvC.
9. (R)-2,3-Dihydroxy-3-methylpentanoate => (S)-3-Methyl-2-oxopentanoic acid. (R)-2,3-Dihydroxy-3-methylpentanoate <=> (S)-3-Methyl-2-oxopentanoic acid + H2O (R05070, EC 4.2.1.9). Catalysed by dihydroxy-acid dehydratase: ilvD.
10. (S)-3-Methyl-2-oxopentanoic acid <=> L-Isoleucine. L-Isoleucine + 2-Oxoglutarate <=> (S)-3-Methyl-2-oxopentanoic acid + L-Glutamate (R02199, EC 2.6.1.42). Catalysed by branched-chain amino acid aminotransferase: KFZ77_19130.

Reaction sequence 2:
1. L-Aspartate => 4-Phospho-L-aspartate. ATP + L-Aspartate <=> ADP + 4-Phospho-L-aspartate (R00480, EC 2.7.2.4). Catalysed by aspartate kinase: lysC (KFZ77_17805); bifunctional aspartokinase / homoserine dehydrogenase 1: thrA (KFZ77_16405); bifunctional aspartokinase / homoserine dehydrogenase 2: KFZ77_18200.
2. 4-Phospho-L-aspartate => L-Aspartate 4-semialdehyde. L-Aspartate 4-semialdehyde + Orthophosphate + NADP+ <=> 4-Phospho-L-aspartate + NADPH + H+ (R02291, EC 1.2.1.11). Catalysed by aspartate-semialdehyde dehydrogenase: asd (KFZ77_01265).
3. L-Aspartate 4-semialdehyde => (2S,4S)-4-Hydroxy-2,3,4,5-tetrahydrodipicolinate. L-Aspartate 4-semialdehyde + Pyruvate <=> (2S,4S)-4-Hydroxy-2,3,4,5-tetrahydrodipicolinate + H2O (R10147, EC 4.3.3.7). Catalysed by 4-hydroxy-tetrahydrodipicolinate synthase: KFZ77_08825, dapA (KFZ77_14165).
4. (2S,4S)-4-Hydroxy-2,3,4,5-tetrahydrodipicolinate => 2,3,4,5-Tetrahydrodipicolinate. 2,3,4,5-Tetrahydrodipicolinate + NAD+ + H2O <=> (2S,4S)-4-Hydroxy-2,3,4,5-tetrahydrodipicolinate + NADH + H+ (R04198, EC 1.17.1.8). Catalysed by 4-hydroxy-tetrahydrodipicolinate reductase: dapB (KFZ77_03265). Alternatively: 2,3,4,5-Tetrahydrodipicolinate + NADP+ + H2O <=> (2S,4S)-4-Hydroxy-2,3,4,5-tetrahydrodipicolinate + NADPH + H+ (R04199, EC 1.17.1.8). Catalysed by 4-hydroxy-tetrahydrodipicolinate reductase: dapB.
5. 2,3,4,5-Tetrahydrodipicolinate => N-Succinyl-2-L-amino-6-oxoheptanedioate. Succinyl-CoA + 2,3,4,5-Tetrahydrodipicolinate + H2O <=> CoA + N-Succinyl-2-L-amino-6-oxoheptanedioate (R04365, EC 2.3.1.117). Catalysed by 2,3,4,5-tetrahydropyridine-2,6-dicarboxylate N-succinyltransferase: dapD (KFZ77_03835).
6. N-Succinyl-2-L-amino-6-oxoheptanedioate => N-Succinyl-LL-2,6-diaminoheptanedioate. N-Succinyl-LL-2,6-diaminoheptanedioate + 2-Oxoglutarate <=> N-Succinyl-2-L-amino-6-oxoheptanedioate + L-Glutamate (R04475, EC 2.6.1.17). Catalysed by acetylornithine/N-succinyldiaminopimelate aminotransferase: KFZ77_01535.
7. N-Succinyl-LL-2,6-diaminoheptanedioate => LL-2,6-Diaminoheptanedioate. N-Succinyl-LL-2,6-diaminoheptanedioate + H2O <=> Succinate + LL-2,6-Diaminoheptanedioate (R02734, EC 3.5.1.18). Catalysed by succinyl-diaminopimelate desuccinylase: dapE (KFZ77_14125).
8. LL-2,6-Diaminoheptanedioate <=> meso-2,6-Diaminoheptanedioate (R02735, EC 5.1.1.7). Catalysed by diaminopimelate epimerase: dapF (KFZ77_18955).
9. meso-2,6-Diaminoheptanedioate => L-Lysine. meso-2,6-Diaminoheptanedioate <=> L-Lysine + CO2 (R00451, EC 4.1.1.20). Catalysed by diaminopimelate decarboxylase: lysA (KFZ77_15885).

Reaction sequence 3 (genes listed for only part of it):
1. L-Aspartate => 4-Phospho-L-aspartate. Reaction R00480 (lysC, thrA, KFZ77_18200), as in step 1 of reaction sequence 2.
2. 4-Phospho-L-aspartate => L-Aspartate 4-semialdehyde. Reaction R02291 (asd), as in step 2 of reaction sequence 2.
3. L-Aspartate 4-semialdehyde => L-Homoserine. L-Homoserine + NAD+ <=> L-Aspartate 4-semialdehyde + NADH + H+ (R01773, EC 1.1.1.3). Catalysed by bifunctional aspartokinase / homoserine dehydrogenase 1: thrA; bifunctional aspartokinase / homoserine dehydrogenase 2: KFZ77_18200. Alternatively: L-Homoserine + NADP+ <=> L-Aspartate 4-semialdehyde + NADPH + H+ (R01775, EC 1.1.1.3). Catalysed by bifunctional aspartokinase / homoserine dehydrogenase 1: thrA; bifunctional aspartokinase / homoserine dehydrogenase 2: KFZ77_18200.
4. L-Homoserine => O-Succinyl-L-homoserine. Succinyl-CoA + L-Homoserine <=> CoA + O-Succinyl-L-homoserine (R01777, EC 2.3.1.46). Catalysed by homoserine O-succinyltransferase/O-acetyltransferase: metA (KFZ77_17900).
5. O-Succinyl-L-homoserine => L-Cystathionine. O-Succinyl-L-homoserine + L-Cysteine <=> L-Cystathionine + Succinate (R03260, EC 2.5.1.48). Catalysed by cystathionine gamma-synthase: metB (KFZ77_18205).
6. From the product of step 3: L-Homoserine => O-Phospho-L-homoserine. ATP + L-Homoserine <=> ADP + O-Phospho-L-homoserine (R01771, EC 2.7.1.39). Catalysed by homoserine kinase: thrB (KFZ77_16400).
7. O-Phospho-L-homoserine => L-Cystathionine. Reaction R13363. No gene is listed for this step.
8. L-Cystathionine => L-Homocysteine. L-Cystathionine + H2O <=> L-Homocysteine + Ammonia + Pyruvate (R01286, EC 4.4.1.13). Catalysed by cysteine-S-conjugate beta-lyase: metC (KFZ77_03050); cysteine-S-conjugate beta-lyase: KFZ77_08520, KFZ77_11760.
9. L-Homocysteine => L-Methionine. 5-Methyltetrahydrofolate + L-Homocysteine <=> Tetrahydrofolate + L-Methionine (R00946, EC 2.1.1.13). Catalysed by 5-methyltetrahydrofolate--homocysteine methyltransferase: metH (KFZ77_17860). Alternatively: 5-Methyltetrahydropteroyltri-L-glutamate + L-Homocysteine <=> Tetrahydropteroyltri-L-glutamate + L-Methionine (R04405, EC 2.1.1.14). Catalysed by 5-methyltetrahydropteroyltriglutamate--homocysteine methyltransferase: metE (KFZ77_18870).

Reaction sequence 4:
1. 5-Phospho-alpha-D-ribose 1-diphosphate => 1-(5-Phospho-D-ribosyl)-ATP. 1-(5-Phospho-D-ribosyl)-ATP + Diphosphate <=> ATP + 5-Phospho-alpha-D-ribose 1-diphosphate (R01071, EC 2.4.2.17). Catalysed by ATP phosphoribosyltransferase: hisG (KFZ77_12620).
2. 1-(5-Phospho-D-ribosyl)-ATP => Phosphoribosyl-AMP. 1-(5-Phospho-D-ribosyl)-ATP + H2O <=> Phosphoribosyl-AMP + Diphosphate (R04035, EC 3.6.1.31). Catalysed by phosphoribosyl-AMP cyclohydrolase / phosphoribosyl-ATP pyrophosphohydrolase: KFZ77_12655.
3. Phosphoribosyl-AMP => 5-(5-Phospho-D-ribosylaminoformimino)-1-(5-phosphoribosyl)-imidazole-4-carboxamide. Phosphoribosyl-AMP + H2O <=> 5-(5-Phospho-D-ribosylaminoformimino)-1-(5-phosphoribosyl)-imidazole-4-carboxamide (R04037, EC 3.5.4.19). Catalysed by phosphoribosyl-AMP cyclohydrolase / phosphoribosyl-ATP pyrophosphohydrolase: KFZ77_12655.
4. 5-(5-Phospho-D-ribosylaminoformimino)-1-(5-phosphoribosyl)-imidazole-4-carboxamide <=> N-(5'-Phospho-D-1'-ribulosylformimino)-5-amino-1-(5''-phospho-D-ribosyl)-4-imidazolecarboxamide (R04640, EC 5.3.1.16). Catalysed by phosphoribosylformimino-5-aminoimidazole carboxamide ribotide isomerase: hisA (KFZ77_12645).
5. N-(5'-Phospho-D-1'-ribulosylformimino)-5-amino-1-(5''-phospho-D-ribosyl)-4-imidazolecarboxamide => D-erythro-1-(Imidazol-4-yl)glycerol 3-phosphate. N-(5'-Phospho-D-1'-ribulosylformimino)-5-amino-1-(5''-phospho-D-ribosyl)-4-imidazolecarboxamide + L-Glutamine <=> D-erythro-1-(Imidazol-4-yl)glycerol 3-phosphate + 1-(5'-Phosphoribosyl)-5-amino-4-imidazolecarboxamide + L-Glutamate (R04558, EC 4.3.2.10). Catalysed by imidazole glycerol-phosphate synthase subunit HisF: hisF (KFZ77_12650); imidazole glycerol-phosphate synthase subunit HisH: hisH (KFZ77_12640).
6. D-erythro-1-(Imidazol-4-yl)glycerol 3-phosphate => 3-(Imidazol-4-yl)-2-oxopropyl phosphate. D-erythro-1-(Imidazol-4-yl)glycerol 3-phosphate <=> 3-(Imidazol-4-yl)-2-oxopropyl phosphate + H2O (R03457, EC 4.2.1.19). Catalysed by imidazoleglycerol-phosphate dehydratase / histidinol-phosphatase: hisB (KFZ77_12635).
7. 3-(Imidazol-4-yl)-2-oxopropyl phosphate => L-Histidinol phosphate. L-Histidinol phosphate + 2-Oxoglutarate <=> 3-(Imidazol-4-yl)-2-oxopropyl phosphate + L-Glutamate (R03243, EC 2.6.1.9). Catalysed by histidinol-phosphate aminotransferase: hisC (KFZ77_12630).
8. L-Histidinol phosphate => L-Histidinol. L-Histidinol phosphate + H2O <=> L-Histidinol + Orthophosphate (R03013, EC 3.1.3.15). Catalysed by imidazoleglycerol-phosphate dehydratase / histidinol-phosphatase: hisB.
9. L-Histidinol => L-Histidinal. L-Histidinol + NAD+ <=> L-Histidinal + NADH + H+ (R03012, EC 1.1.1.23). Catalysed by histidinol dehydrogenase: hisD (KFZ77_12625).
10. L-Histidinal => L-Histidine. L-Histidinal + H2O + NAD+ <=> L-Histidine + NADH + H+ (R01163, EC 1.1.1.23). Catalysed by histidinol dehydrogenase: hisD.

Reaction sequence 5:
1. Phosphoenolpyruvate + D-Erythrose 4-phosphate => 2-Dehydro-3-deoxy-D-arabino-heptonate 7-phosphate. Phosphoenolpyruvate + D-Erythrose 4-phosphate + H2O <=> 2-Dehydro-3-deoxy-D-arabino-heptonate 7-phosphate + Orthophosphate (R01826, EC 2.5.1.54). Catalysed by 3-deoxy-7-phosphoheptulonate synthase: aroG (KFZ77_05820), KFZ77_08095, aroF (KFZ77_14705).
2. 2-Dehydro-3-deoxy-D-arabino-heptonate 7-phosphate => 3-Dehydroquinate. 2-Dehydro-3-deoxy-D-arabino-heptonate 7-phosphate <=> 3-Dehydroquinate + Orthophosphate (R03083, EC 4.2.3.4). Catalysed by 3-dehydroquinate synthase: aroB (KFZ77_01460).
3. 3-Dehydroquinate => 3-Dehydroshikimate. 3-Dehydroquinate <=> 3-Dehydroshikimate + H2O (R03084, EC 4.2.1.10). Catalysed by 3-dehydroquinate dehydratase II: aroQ (KFZ77_02000).
4. 3-Dehydroshikimate => Shikimate. Shikimate + NADP+ <=> 3-Dehydroshikimate + NADPH + H+ (R02413, EC 1.1.1.25). Catalysed by shikimate dehydrogenase: aroE (KFZ77_01860).
5. Shikimate => Shikimate 3-phosphate. ATP + Shikimate <=> ADP + Shikimate 3-phosphate (R02412, EC 2.7.1.71). Catalysed by shikimate kinase: aroK (KFZ77_01455), aroL (KFZ77_04350).
6. Shikimate 3-phosphate => 5-O-(1-Carboxyvinyl)-3-phosphoshikimate. Phosphoenolpyruvate + Shikimate 3-phosphate <=> Orthophosphate + 5-O-(1-Carboxyvinyl)-3-phosphoshikimate (R03460, EC 2.5.1.19). Catalysed by 3-phosphoshikimate 1-carboxyvinyltransferase: aroA (KFZ77_06595).
7. 5-O-(1-Carboxyvinyl)-3-phosphoshikimate => Chorismate. 5-O-(1-Carboxyvinyl)-3-phosphoshikimate <=> Chorismate + Orthophosphate (R01714, EC 4.2.3.5). Catalysed by chorismate synthase: aroC (KFZ77_13770).

Reaction sequence 6:
1. Chorismate => Anthranilate. Chorismate + Ammonia <=> Anthranilate + Pyruvate + H2O (R00985, EC 4.1.3.27). Catalysed by anthranilate synthase component I: KFZ77_10710; anthranilate synthase/phosphoribosyltransferase: trpD (KFZ77_10715). Alternatively: Chorismate + L-Glutamine <=> Anthranilate + Pyruvate + L-Glutamate (R00986, EC 4.1.3.27). Catalysed by anthranilate synthase component I: KFZ77_10710; anthranilate synthase/phosphoribosyltransferase: trpD.
2. Anthranilate => N-(5-Phospho-D-ribosyl)anthranilate. N-(5-Phospho-D-ribosyl)anthranilate + Diphosphate <=> Anthranilate + 5-Phospho-alpha-D-ribose 1-diphosphate (R01073, EC 2.4.2.18). Catalysed by anthranilate synthase/phosphoribosyltransferase: trpD.
3. N-(5-Phospho-D-ribosyl)anthranilate <=> 1-(2-Carboxyphenylamino)-1-deoxy-D-ribulose 5-phosphate (R03509, EC 5.3.1.24). Catalysed by indole-3-glycerol phosphate synthase / phosphoribosylanthranilate isomerase: trpCF (KFZ77_10720).
4. 1-(2-Carboxyphenylamino)-1-deoxy-D-ribulose 5-phosphate => Indoleglycerol phosphate. 1-(2-Carboxyphenylamino)-1-deoxy-D-ribulose 5-phosphate <=> Indoleglycerol phosphate + CO2 + H2O (R03508, EC 4.1.1.48). Catalysed by indole-3-glycerol phosphate synthase / phosphoribosylanthranilate isomerase: trpCF.
5. Indoleglycerol phosphate => L-Tryptophan. L-Serine + Indoleglycerol phosphate <=> L-Tryptophan + D-Glyceraldehyde 3-phosphate + H2O (R02722, EC 4.2.1.20). Catalysed by tryptophan synthase alpha chain: trpA (KFZ77_10730); tryptophan synthase beta chain: trpB (KFZ77_10725).

Reaction sequence 7:
1. Glycerone phosphate <=> D-Glyceraldehyde 3-phosphate. D-Glyceraldehyde 3-phosphate <=> Glycerone phosphate (R01015, EC 5.3.1.1). Catalysed by triosephosphate isomerase (TIM): tpiA (KFZ77_18290).
2. D-Glyceraldehyde 3-phosphate <=> 3-Phospho-D-glyceroyl phosphate. D-Glyceraldehyde 3-phosphate + Orthophosphate + NAD+ <=> 3-Phospho-D-glyceroyl phosphate + NADH + H+ (R01061, EC 1.2.1.12). Catalysed by glyceraldehyde 3-phosphate dehydrogenase (phosphorylating): gapA (KFZ77_07765).
3. 3-Phospho-D-glyceroyl phosphate <=> 3-Phospho-D-glycerate. ATP + 3-Phospho-D-glycerate <=> ADP + 3-Phospho-D-glyceroyl phosphate (R01512, EC 2.7.2.3). Catalysed by phosphoglycerate kinase: pgk (KFZ77_16240).
4. 3-Phospho-D-glycerate <=> 2-Phospho-D-glycerate. 2-Phospho-D-glycerate <=> 3-Phospho-D-glycerate (R01518, EC 5.4.2.11, 5.4.2.12). Catalysed by 2,3-bisphosphoglycerate-dependent phosphoglycerate mutase: gpmA (KFZ77_05825); 2,3-bisphosphoglycerate-independent phosphoglycerate mutase: gpmM (KFZ77_18370); 2,3-bisphosphoglycerate-dependent phosphoglycerate mutase: gpmB (KFZ77_16440).
5. 2-Phospho-D-glycerate <=> Phosphoenolpyruvate. 2-Phospho-D-glycerate <=> Phosphoenolpyruvate + H2O (R00658, EC 4.2.1.11). Catalysed by enolase 1/2/3: eno (KFZ77_15610).
6. Phosphoenolpyruvate => Pyruvate. ATP + Pyruvate <=> ADP + Phosphoenolpyruvate (R00200, EC 2.7.1.40). Catalysed by pyruvate kinase: pykF (KFZ77_08270), pyk (KFZ77_11670).

Reaction sequence 8:
1. L-Glutamate => N-Acetyl-L-glutamate. Acetyl-CoA + L-Glutamate <=> CoA + N-Acetyl-L-glutamate (R00259, EC 2.3.1.1). Catalysed by amino-acid N-acetyltransferase: argA (KFZ77_15755).
2. N-Acetyl-L-glutamate => N-Acetyl-L-glutamate 5-phosphate. ATP + N-Acetyl-L-glutamate <=> ADP + N-Acetyl-L-glutamate 5-phosphate (R02649, EC 2.7.2.8). Catalysed by acetylglutamate kinase: argB (KFZ77_18170).
3. N-Acetyl-L-glutamate 5-phosphate => N-Acetyl-L-glutamate 5-semialdehyde. N-Acetyl-L-glutamate 5-semialdehyde + Orthophosphate + NADP+ <=> N-Acetyl-L-glutamate 5-phosphate + NADPH + H+ (R03443, EC 1.2.1.38). Catalysed by N-acetyl-gamma-glutamyl-phosphate reductase: argC (KFZ77_18175).
4. N-Acetyl-L-glutamate 5-semialdehyde => N-Acetylornithine. N-Acetylornithine + 2-Oxoglutarate <=> N-Acetyl-L-glutamate 5-semialdehyde + L-Glutamate (R02283, EC 2.6.1.11). Catalysed by acetylornithine/N-succinyldiaminopimelate aminotransferase: KFZ77_01535.
5. N-Acetylornithine => L-Ornithine. N-Acetylornithine + H2O <=> Acetate + L-Ornithine (R00669, EC 3.5.1.16). Catalysed by acetylornithine deacetylase: argE (KFZ77_18180).

Reaction sequence 9:
1. D-Fructose 6-phosphate + D-Glyceraldehyde 3-phosphate <=> D-Erythrose 4-phosphate + D-Xylulose 5-phosphate (R01067, EC 2.2.1.1). Catalysed by transketolase: tkt (KFZ77_14075), tkt (KFZ77_16250).
2. D-Erythrose 4-phosphate + D-Fructose 6-phosphate <=> Sedoheptulose 7-phosphate + D-Glyceraldehyde 3-phosphate. Sedoheptulose 7-phosphate + D-Glyceraldehyde 3-phosphate <=> D-Erythrose 4-phosphate + D-Fructose 6-phosphate (R08575, EC 2.2.1.2). Catalysed by transaldolase: tal (KFZ77_14070), tal (KFZ77_16375).
3. Sedoheptulose 7-phosphate + D-Glyceraldehyde 3-phosphate <=> D-Ribose 5-phosphate + D-Xylulose 5-phosphate (R01641, EC 2.2.1.1). Catalysed by transketolase: tkt.
4. D-Xylulose 5-phosphate <=> D-Ribulose 5-phosphate. D-Ribulose 5-phosphate <=> D-Xylulose 5-phosphate (R01529, EC 5.1.3.1). Catalysed by ribulose-phosphate 3-epimerase: rpe (KFZ77_01475).
5. D-Ribulose 5-phosphate <=> D-Ribose 5-phosphate. D-Ribose 5-phosphate <=> D-Ribulose 5-phosphate (R01056, EC 5.3.1.6). Catalysed by ribose 5-phosphate isomerase A: rpiA (KFZ77_16210).

Reaction sequence 10:
1. 3-Phospho-D-glycerate <=> 3-Phosphonooxypyruvate. 3-Phospho-D-glycerate + NAD+ <=> 3-Phosphonooxypyruvate + NADH + H+ (R01513, EC 1.1.1.95). Catalysed by D-3-phosphoglycerate dehydrogenase / 2-oxoglutarate reductase: serA (KFZ77_16205).
2. 3-Phosphonooxypyruvate <=> O-Phospho-L-serine. O-Phospho-L-serine + 2-Oxoglutarate <=> 3-Phosphonooxypyruvate + L-Glutamate (R04173, EC 2.6.1.52). Catalysed by phosphoserine aminotransferase: serC (KFZ77_06590).
3. O-Phospho-L-serine => L-Serine. O-Phospho-L-serine + H2O <=> L-Serine + Orthophosphate (R00582, EC 3.1.3.3). Catalysed by phosphoserine phosphatase: serB (KFZ77_16485).

Reaction sequence 11:
1. Chorismate <=> Prephenate (R01715, EC 5.4.99.5). Catalysed by chorismate mutase / prephenate dehydratase: pheA (KFZ77_14690); chorismate mutase / prephenate dehydrogenase: tyrA (KFZ77_14700).
2. Prephenate => Phenylpyruvate. Prephenate <=> Phenylpyruvate + H2O + CO2 (R01373, EC 4.2.1.51). Catalysed by chorismate mutase / prephenate dehydratase: pheA.
3. Phenylpyruvate => L-Phenylalanine. L-Phenylalanine + 2-Oxoglutarate <=> Phenylpyruvate + L-Glutamate (R00694, EC 2.6.1.1, 2.6.1.57, 2.6.1.9). Catalysed by aspartate aminotransferase: KFZ77_06690; histidinol-phosphate aminotransferase: hisC; aromatic-amino-acid transaminase: tyrB (KFZ77_17665).

Reaction sequence 12:
1. Chorismate => Prephenate. Reaction R01715 (pheA, tyrA), as in step 1 of reaction sequence 11.
2. Prephenate => 3-(4-Hydroxyphenyl)pyruvate. Prephenate + NAD+ <=> 3-(4-Hydroxyphenyl)pyruvate + CO2 + NADH + H+ (R01728, EC 1.3.1.12). Catalysed by chorismate mutase / prephenate dehydrogenase: tyrA.
3. 3-(4-Hydroxyphenyl)pyruvate => L-Tyrosine. L-Tyrosine + 2-Oxoglutarate <=> 3-(4-Hydroxyphenyl)pyruvate + L-Glutamate (R00734, EC 2.6.1.1, 2.6.1.57, 2.6.1.9). Catalysed by aspartate aminotransferase: KFZ77_06690; histidinol-phosphate aminotransferase: hisC; aromatic-amino-acid transaminase: tyrB.

Reaction sequence 13:
1. Oxaloacetate + Acetyl-CoA => Citrate. Citrate + CoA <=> Acetyl-CoA + H2O + Oxaloacetate (R00351, EC 2.3.3.1). Catalysed by citrate synthase: KFZ77_05675.
2. Citrate => Isocitrate. Citrate <=> cis-Aconitate + H2O (R01325, EC 4.2.1.3). Catalysed by aconitate hydratase 2 / 2-methylisocitrate dehydratase: acnB (KFZ77_03645); aconitate hydratase A / 2-methylisocitrate dehydratase: acnA (KFZ77_10645). Then: Isocitrate <=> cis-Aconitate + H2O (R01900, EC 4.2.1.3). Catalysed by aconitate hydratase 2 / 2-methylisocitrate dehydratase: acnB; aconitate hydratase A / 2-methylisocitrate dehydratase: acnA. Alternatively: Citrate <=> Isocitrate (R01324, EC 4.2.1.3). Catalysed by aconitate hydratase 2 / 2-methylisocitrate dehydratase: acnB; aconitate hydratase A / 2-methylisocitrate dehydratase: acnA.
3. Isocitrate => 2-Oxoglutarate. Isocitrate + NADP+ <=> Oxalosuccinate + NADPH + H+ (R01899, EC 1.1.1.42). Catalysed by isocitrate dehydrogenase: icd (KFZ77_07585). Then: Oxalosuccinate <=> 2-Oxoglutarate + CO2 (R00268, EC 1.1.1.42). Catalysed by isocitrate dehydrogenase: icd. Alternatively: Isocitrate + NADP+ <=> 2-Oxoglutarate + CO2 + NADPH + H+ (R00267, EC 1.1.1.42). Catalysed by isocitrate dehydrogenase: icd.

Reaction sequence 14:
1. L-Glutamate => L-Glutamyl 5-phosphate. ATP + L-Glutamate <=> ADP + L-Glutamyl 5-phosphate (R00239, EC 2.7.2.11). Catalysed by glutamate 5-kinase: proB (KFZ77_04150).
2. L-Glutamyl 5-phosphate => L-Glutamate 5-semialdehyde. L-Glutamate 5-semialdehyde + Orthophosphate + NADP+ <=> L-Glutamyl 5-phosphate + NADPH + H+ (R03313, EC 1.2.1.41). Catalysed by glutamate-5-semialdehyde dehydrogenase: proA (KFZ77_04155).
3. L-Glutamate 5-semialdehyde => (S)-1-Pyrroline-5-carboxylate. L-Glutamate 5-semialdehyde <=> (S)-1-Pyrroline-5-carboxylate + H2O (R03314). Non-enzymatic.
4. (S)-1-Pyrroline-5-carboxylate => L-Proline. L-Proline + NADP+ <=> (S)-1-Pyrroline-5-carboxylate + NADPH + H+ (R01251, EC 1.5.1.2). Catalysed by pyrroline-5-carboxylate reductase: proC (KFZ77_04325).

Reaction sequence 15:
1. Carbamoyl phosphate + L-Ornithine => L-Citrulline. Carbamoyl phosphate + L-Ornithine <=> Orthophosphate + L-Citrulline (R01398, EC 2.1.3.3). Catalysed by ornithine carbamoyltransferase: argF (KFZ77_16885).
2. L-Citrulline + L-Aspartate => N-(L-Arginino)succinate. ATP + L-Citrulline + L-Aspartate <=> AMP + Diphosphate + N-(L-Arginino)succinate (R01954, EC 6.3.4.5). Catalysed by argininosuccinate synthase: KFZ77_18165.
3. N-(L-Arginino)succinate => L-Arginine + Fumarate. N-(L-Arginino)succinate <=> Fumarate + L-Arginine (R01086, EC 4.3.2.1). Catalysed by argininosuccinate lyase: argH (KFZ77_18160).

Reaction sequence 16:
1. L-Serine => O-Acetyl-L-serine. L-Serine + Acetyl-CoA <=> O-Acetyl-L-serine + CoA (R00586, EC 2.3.1.30). Catalysed by serine O-acetyltransferase: cysE (KFZ77_18345).
2. O-Acetyl-L-serine + Hydrogen sulfide => L-Cysteine. O-Acetyl-L-serine + Hydrogen sulfide <=> L-Cysteine + Acetate (R00897, EC 2.5.1.47). Catalysed by cysteine synthase: KFZ77_04635, cysK (KFZ77_13980).

Reaction sequence 17:
1. L-Serine + L-Homocysteine => L-Cystathionine. L-Serine + L-Homocysteine <=> L-Cystathionine + H2O (R01290, EC 4.2.1.22). Catalysed by cystathionine beta-synthase: KFZ77_13915.
2. L-Cystathionine => L-Cysteine. L-Cystathionine + H2O <=> L-Cysteine + Ammonia + 2-Oxobutanoate (R01001, EC 4.4.1.1). Catalysed by cystathionine gamma-lyase: KFZ77_13920.

Reaction sequence 18 (genes listed for only part of it):
1. L-Methionine => S-Adenosyl-L-methionine. Orthophosphate + Diphosphate + S-Adenosyl-L-methionine <=> ATP + L-Methionine + H2O (R00177, EC 2.5.1.6). Catalysed by S-adenosylmethionine synthetase: metK (KFZ77_16280).
2. S-Adenosyl-L-methionine => S-Adenosyl-L-homocysteine. Reaction R10404. No gene is listed for this step.
3. S-Adenosyl-L-homocysteine => S-Ribosyl-L-homocysteine. S-Adenosyl-L-homocysteine + H2O <=> S-Ribosyl-L-homocysteine + Adenine (R00194, EC 3.2.2.9). Catalysed by adenosylhomocysteine nucleosidase: mtnN (KFZ77_03810).
4. S-Ribosyl-L-homocysteine => L-Homocysteine. S-Ribosyl-L-homocysteine <=> (S)-4,5-Dihydroxypentane-2,3-dione + L-Homocysteine (R01291, EC 4.4.1.21). Catalysed by S-ribosylhomocysteine lyase: luxS (KFZ77_15135).
5. L-Homocysteine => L-Cystathionine. Reaction R10305. No gene is listed for this step.
6. L-Cystathionine => L-Cysteine. Reaction R01001 (KFZ77_13920), as in step 2 of reaction sequence 17.

Reaction sequence 19 (genes listed for only part of it):
1. Pyruvate => (R)-2-Methylmalate. Reaction R07399. No gene is listed for this step.
2. (R)-2-Methylmalate => 2-Methylmaleate. (R)-2-Methylmalate <=> 2-Methylmaleate + H2O (R03896, EC 4.2.1.35). Catalysed by 3-isopropylmalate/(R)-2-methylmalate dehydratase large subunit: leuC (KFZ77_03420); 3-isopropylmalate/(R)-2-methylmalate dehydratase small subunit: leuD (KFZ77_03415).
3. 2-Methylmaleate => D-erythro-3-Methylmalate. 2-Methylmaleate + H2O <=> D-erythro-3-Methylmalate (R03898, EC 4.2.1.35). Catalysed by 3-isopropylmalate/(R)-2-methylmalate dehydratase large subunit: leuC; 3-isopropylmalate/(R)-2-methylmalate dehydratase small subunit: leuD.
4. D-erythro-3-Methylmalate => 2-Oxobutanoate. 2-Oxobutanoate + CO2 + NADH + H+ <=> D-erythro-3-Methylmalate + NAD+ (R00994, EC 1.1.1.85). Catalysed by 3-isopropylmalate dehydrogenase: leuB (KFZ77_03425).

Reaction sequence 20 (genes listed for only part of it):
1. D-Ribulose 5-phosphate + Formaldehyde <=> D-arabino-Hex-3-ulose 6-phosphate. Reaction R05338. No gene is listed for this step.
2. D-arabino-Hex-3-ulose 6-phosphate <=> D-Fructose 6-phosphate. Reaction R05339. No gene is listed for this step.
3. D-Fructose 6-phosphate <=> D-Fructose 1,6-bisphosphate. ATP + D-Fructose 6-phosphate <=> ADP + D-Fructose 1,6-bisphosphate (R00756, EC 2.7.1.11). Catalysed by 6-phosphofructokinase 1: pfkA (KFZ77_18310); 6-phosphofructokinase 2: pfkB (KFZ77_07935).
4. D-Fructose 1,6-bisphosphate <=> D-Glyceraldehyde 3-phosphate. D-Fructose 1,6-bisphosphate <=> Glycerone phosphate + D-Glyceraldehyde 3-phosphate (R01068, EC 4.1.2.13). Catalysed by fructose-bisphosphate aldolase, class II: fbaA (KFZ77_16235); fructose-bisphosphate aldolase, class I: fbaB (KFZ77_12955).

Further reactions:
- N-Acetyl-L-citrulline => L-Citrulline. N-Acetyl-L-citrulline + H2O <=> Acetate + L-Citrulline (R09107, EC 3.5.1.16). Catalysed by acetylornithine deacetylase: argE.
- L-Threonine => 2-Oxobutanoate. L-Threonine <=> 2-Oxobutanoate + Ammonia (R00996, EC 4.3.1.19). Catalysed by threonine dehydratase: ilvA (KFZ77_19120).
- O-Phospho-L-homoserine => L-Threonine. O-Phospho-L-homoserine + H2O <=> L-Threonine + Orthophosphate (R01466, EC 4.2.3.1). Catalysed by threonine synthase: thrC (KFZ77_16395).
- Prephenate => L-Arogenate. Oxaloacetate + L-Arogenate <=> L-Aspartate + Prephenate (R01731, EC 2.6.1.57). Catalysed by aromatic-amino-acid transaminase: tyrB.
- L-Arogenate => L-Phenylalanine. L-Arogenate <=> L-Phenylalanine + H2O + CO2 (R00691, EC 4.2.1.51). Catalysed by chorismate mutase / prephenate dehydratase: pheA.
- D-Ribose 5-phosphate => 5-Phospho-alpha-D-ribose 1-diphosphate. ATP + D-Ribose 5-phosphate <=> AMP + 5-Phospho-alpha-D-ribose 1-diphosphate (R01049, EC 2.7.6.1). Catalysed by ribose-phosphate pyrophosphokinase: prs (KFZ77_11025).
- 3-Methyl-2-oxobutanoic acid => alpha-Isopropylmalate. alpha-Isopropylmalate + CoA <=> Acetyl-CoA + 3-Methyl-2-oxobutanoic acid + H2O (R01213, EC 2.3.3.13). Catalysed by 2-isopropylmalate synthase: leuA (KFZ77_03430).
- alpha-Isopropylmalate => (2R,3S)-3-Isopropylmalate. (2R,3S)-3-Isopropylmalate <=> alpha-Isopropylmalate (R10170, EC 4.2.1.33). Catalysed by 3-isopropylmalate/(R)-2-methylmalate dehydratase large subunit: leuC; 3-isopropylmalate/(R)-2-methylmalate dehydratase small subunit: leuD.
- (2R,3S)-3-Isopropylmalate => 4-Methyl-2-oxopentanoate. (2R,3S)-3-Isopropylmalate + NAD+ <=> 4-Methyl-2-oxopentanoate + CO2 + NADH + H+ (R10052, EC 1.1.1.85). Catalysed by 3-isopropylmalate dehydrogenase: leuB.
- L-Aspartate <=> Oxaloacetate. L-Aspartate + 2-Oxoglutarate <=> Oxaloacetate + L-Glutamate (R00355, EC 2.6.1.1). Catalysed by aspartate aminotransferase: KFZ77_06690.
- L-Aspartate => L-Asparagine. ATP + L-Aspartate + Ammonia <=> AMP + Diphosphate + L-Asparagine (R00483, EC 6.3.1.1). Catalysed by aspartate--ammonia ligase: asnA (KFZ77_19255).
- L-Aspartate => L-Asparagine. ATP + L-Aspartate + L-Glutamine + H2O <=> AMP + Diphosphate + L-Asparagine + L-Glutamate (R00578, EC 6.3.5.4). Catalysed by asparagine synthase (glutamine-hydrolysing): asnB (KFZ77_05515).
- L-Glutamate => L-Glutamine. ATP + L-Glutamate + Ammonia <=> ADP + Orthophosphate + L-Glutamine (R00253, EC 6.3.1.2). Catalysed by glutamine synthetase: glnA (KFZ77_18640).
- L-Glutamine => L-Glutamate. 2 L-Glutamate + NADP+ <=> L-Glutamine + 2-Oxoglutarate + NADPH + H+ (R00114, EC 1.4.1.13). Catalysed by glutamate synthase (NADPH) large chain: gltB (KFZ77_02155); glutamate synthase (NADPH) small chain: KFZ77_02150.
- L-Threonine <=> Glycine. L-Threonine <=> Glycine + Acetaldehyde (R00751, EC 4.1.2.48). Catalysed by threonine aldolase: ltaE (KFZ77_06440).
- Glycine <=> L-Serine. 5,10-Methylenetetrahydrofolate + Glycine + H2O <=> Tetrahydrofolate + L-Serine (R00945, EC 2.1.2.1). Catalysed by glycine hydroxymethyltransferase: KFZ77_14445.
- L-Serine => Pyruvate. L-Serine <=> Pyruvate + Ammonia (R00220, EC 4.3.1.17, 4.3.1.19). Catalysed by L-serine dehydratase: sdaA (KFZ77_11270), KFZ77_15690; threonine dehydratase: ilvA.
- 2-Oxoglutarate <=> L-Glutamate. L-Alanine + 2-Oxoglutarate <=> Pyruvate + L-Glutamate (R00258, EC 2.6.1.2). Catalysed by alanine-synthesizing transaminase: alaA (KFZ77_13585).
- (S)-1-Pyrroline-5-carboxylate => L-Proline. L-Proline + NAD+ <=> (S)-1-Pyrroline-5-carboxylate + NADH + H+ (R01248, EC 1.5.1.2). Catalysed by pyrroline-5-carboxylate reductase: proC.
- O-Phospho-L-serine => L-Cysteine. O-Phospho-L-serine + Hydrogen sulfide <=> L-Cysteine + Orthophosphate (R07274, EC 2.5.1.47). Catalysed by cysteine synthase: KFZ77_04635, cysK.
- O-Acetyl-L-serine => S-Sulfo-L-cysteine. O-Acetyl-L-serine + Thiosulfate <=> S-Sulfo-L-cysteine + Acetate (R03132, EC 2.5.1.144). Catalysed by S-sulfo-L-cysteine synthase (O-acetyl-L-serine-dependent): cysM (KFZ77_14000).
- L-Histidinol => L-Histidine. L-Histidinol + 2 NAD+ + H2O <=> L-Histidine + 2 NADH + 2 H+ (R01158, EC 1.1.1.23). Catalysed by histidinol dehydrogenase: hisD.
- L-Leucine <=> 4-Methyl-2-oxopentanoate. L-Leucine + 2-Oxoglutarate <=> 4-Methyl-2-oxopentanoate + L-Glutamate (R01090, EC 2.6.1.42). Catalysed by branched-chain amino acid aminotransferase: KFZ77_19130.

Name of this pathway: Biosynthesis of amino acids - Siccibacter colletis
KEGG pathway scol01230
Class: Pathway map

This map presents a modular architecture of the biosynthesis pathways of twenty amino acids, which may be viewed as consisting of the core part and its extensions. The core part is the KEGG module for conversion of three-carbon compounds from glyceraldehyde-3P to pyruvate, together with the pathways around serine and glycine. This KEGG module is the most conserved one in the KEGG MODULE database and is found in almost all the completely sequenced genomes. The extensions are the pathways containing the reaction modules RM001, RM033, RM032, and RM002 for biosynthesis of branched-chain amino acids (left) and basic amino acids (bottom), and the pathways for biosynthesis of histidine and aromatic amino acids (top right). It is interesting to note that the so-called essential amino acids that cannot be synthesized in human and other organisms generally appear in these extensions. Furthermore, the bottom extension of basic amino acids appears to be most divergent containing multiple pathways for lysine biosynthesis and multiple gene sets for arginine biosynthesis.

Modules complete in this genome:
- Valine/isoleucine biosynthesis, pyruvate => valine / 2-oxobutanoate => isoleucine (M00019)
- Serine biosynthesis, glycerate-3P => serine (M00020)
- Cysteine biosynthesis, serine => cysteine (M00021)
- Shikimate pathway, phosphoenolpyruvate + erythrose-4P => chorismate (M00022)
- Tryptophan biosynthesis, chorismate => tryptophan (M00023)
- Phenylalanine biosynthesis, chorismate => phenylpyruvate => phenylalanine (M00024)
- Tyrosine biosynthesis, chorismate => HPP => tyrosine (M00025)
- Histidine biosynthesis, PRPP => histidine (M00026)
- Ornithine biosynthesis, glutamate => ornithine (M00028)
- Cysteine biosynthesis, homocysteine + serine => cysteine (M00338)
- Citrate cycle, first carbon oxidation, oxaloacetate => 2-oxoglutarate (M00010)
- Glycolysis, core module involving three-carbon compounds (M00002)
- PRPP biosynthesis, ribose-5P => PRPP (M00005)
- Pentose phosphate pathway, non-oxidative phase, fructose-6P => ribose-5P (M00007)
- Proline biosynthesis, glutamate => proline (M00015)
- Lysine biosynthesis, succinyl-DAP pathway, aspartate => lysine (M00016)
- Methionine biosynthesis, aspartate => homoserine => methionine (M00017)
- Threonine biosynthesis, aspartate => homoserine => threonine (M00018)
- Isoleucine biosynthesis, threonine => 2-oxobutanoate => isoleucine (M00570)
- Leucine biosynthesis, 2-oxoisovalerate => 2-oxoisocaproate (M00432)
- Arginine biosynthesis, ornithine => arginine (M00844)
